# O-Antigen nucleotide sugar biosynthesis - Pseudomonas aeruginosa PA1R
KEGG pathway paer00541
Organism: Pseudomonas aeruginosa PA1R (Prokaryotes > Bacteria > other Gammaproteobacteria > Pseudomonas)
The steps and any description are KEGG's general ones. This genome's genes are matched to them by orthology.
Class: Metabolism > Glycan biosynthesis and metabolism

## Und-P-alpha-L-Ara4N biosynthesis, UDP-Glc => UDP-L-Ara4FN => Und-P-alpha-L-Ara4N (module M00761, complete in this genome)
(1) UDP-glucose => UDP-glucuronate. UDP-glucose + H2O + 2 NAD+ <=> UDP-glucuronate + 2 NADH + 2 H+ (R00286, EC 1.1.1.22). Catalysed by UDPglucose 6-dehydrogenase: PA1R_gp1378.
(2) UDP-glucuronate => UDP-L-Ara4O. UDP-glucuronate + NAD+ <=> UDP-L-Ara4O + CO2 + NADH + H+ (R07658, EC 1.1.1.305). Catalysed by UDP-4-amino-4-deoxy-L-arabinose formyltransferase / UDP-glucuronic acid dehydrogenase (UDP-4-keto-hexauronic acid decarboxylating): PA1R_gp1373.
(3) UDP-L-Ara4O => UDP-L-Ara4N. UDP-L-Ara4O + L-Glutamate <=> UDP-L-Ara4N + 2-Oxoglutarate (R07659, EC 2.6.1.87). Catalysed by UDP-4-amino-4-deoxy-L-arabinose-oxoglutarate aminotransferase: PA1R_gp1371.
(4) UDP-L-Ara4N => UDP-L-Ara4FN. 10-Formyltetrahydrofolate + UDP-L-Ara4N <=> Tetrahydrofolate + UDP-L-Ara4FN (R07660, EC 2.1.2.13). Catalysed by UDP-4-amino-4-deoxy-L-arabinose formyltransferase / UDP-glucuronic acid dehydrogenase (UDP-4-keto-hexauronic acid decarboxylating): PA1R_gp1373.
(5) UDP-L-Ara4FN => Undecaprenyl phosphate alpha-L-Ara4FN. UDP-L-Ara4FN + di-trans,poly-cis-Undecaprenyl phosphate <=> Undecaprenyl phosphate alpha-L-Ara4FN + UDP (R07661, EC 2.4.2.53). Catalysed by undecaprenyl-phosphate 4-deoxy-4-formamido-L-arabinose transferase: PA1R_gp1372.
(6) Undecaprenyl phosphate alpha-L-Ara4FN => Undecaprenyl phosphate alpha-L-Ara4N. Undecaprenyl phosphate alpha-L-Ara4FN + H2O <=> Undecaprenyl phosphate alpha-L-Ara4N + Formate (R07662, EC 3.5.1.-). Catalysed by undecaprenyl phosphate-alpha-L-ara4FN deformylase: PA1R_gp1374.

## ADP-LDmanHep biosynthesis, sedoheptulose-7P => ADP-LDmanHep (module M00064, complete in this genome)
(1) Sedoheptulose 7-phosphate <=> D-glycero-beta-D-manno-Heptose 7-phosphate (R05645, EC 5.3.1.28). Catalysed by D-sedoheptulose 7-phosphate isomerase: PA1R_gp2325.
(2) D-glycero-beta-D-manno-Heptose 7-phosphate => D-glycero-beta-D-manno-Heptose 1,7-bisphosphate. ATP + D-glycero-beta-D-manno-Heptose 7-phosphate <=> ADP + D-glycero-beta-D-manno-Heptose 1,7-bisphosphate (R05646, EC 2.7.1.167). Catalysed by D-beta-D-heptose 7-phosphate kinase / D-beta-D-heptose 1-phosphate adenosyltransferase: PA1R_gp2921.
(3) D-glycero-beta-D-manno-Heptose 1,7-bisphosphate => D-glycero-beta-D-manno-Heptose 1-phosphate. D-glycero-beta-D-manno-Heptose 1,7-bisphosphate + H2O <=> D-glycero-beta-D-manno-Heptose 1-phosphate + Orthophosphate (R05647, EC 3.1.3.82). Catalysed by D-glycero-D-manno-heptose 1,7-bisphosphate phosphatase: PA1R_gp3517.
(4) D-glycero-beta-D-manno-Heptose 1-phosphate => ADP-D-glycero-beta-D-manno-heptose. ATP + D-glycero-beta-D-manno-Heptose 1-phosphate <=> Diphosphate + ADP-D-glycero-beta-D-manno-heptose (R05644, EC 2.7.7.70). Catalysed by D-beta-D-heptose 7-phosphate kinase / D-beta-D-heptose 1-phosphate adenosyltransferase: PA1R_gp2921.
(5) ADP-D-glycero-beta-D-manno-heptose <=> ADP-L-glycero-beta-D-manno-heptose (R05176, EC 5.1.3.20). Catalysed by ADP-L-glycero-D-manno-heptose 6-epimerase: PA1R_gp1174.

## CMP-KDO biosynthesis, ribulose-5P => CMP-KDO (module M00063, complete in this genome)
(1) D-Ribulose 5-phosphate <=> D-Arabinose 5-phosphate. D-Arabinose 5-phosphate <=> D-Ribulose 5-phosphate (R01530, EC 5.3.1.13). Catalysed by arabinose-5-phosphate isomerase: PA1R_gp2357.
(2) D-Arabinose 5-phosphate => 3-Deoxy-D-manno-octulosonate 8-phosphate. 3-Deoxy-D-manno-octulosonate 8-phosphate + Orthophosphate <=> Phosphoenolpyruvate + D-Arabinose 5-phosphate + H2O (R03254, EC 2.5.1.55). Catalysed by 2-dehydro-3-deoxyphosphooctonate aldolase (KDO 8-P synthase): PA1R_gp1453.
(3) 3-Deoxy-D-manno-octulosonate 8-phosphate => 3-Deoxy-D-manno-octulosonate. 3-Deoxy-D-manno-octulosonate 8-phosphate + H2O <=> 3-Deoxy-D-manno-octulosonate + Orthophosphate (R03350, EC 3.1.3.45). Catalysed by 3-deoxy-D-manno-octulosonate 8-phosphate phosphatase (KDO 8-P phosphatase): PA1R_gp2358.
(4) 3-Deoxy-D-manno-octulosonate => CMP-3-deoxy-D-manno-octulosonate. CTP + 3-Deoxy-D-manno-octulosonate <=> Diphosphate + CMP-3-deoxy-D-manno-octulosonate (R03351, EC 2.7.7.38). Catalysed by 3-deoxy-manno-octulosonate cytidylyltransferase (CMP-KDO synthetase): PA1R_gp0812, PA1R_gp4699.

## dTDP-L-Rha biosynthesis, Glc-1P => dTDP-L-Rha (module M00793, complete in this genome)
(1) D-Glucose 1-phosphate => dTDP-glucose. dTTP + D-Glucose 1-phosphate <=> Diphosphate + dTDP-glucose (R02328, EC 2.7.7.24). Catalysed by glucose-1-phosphate thymidylyltransferase: PA1R_gp3094.
(2) dTDP-glucose => dTDP-4-oxo-6-deoxy-D-glucose. dTDP-glucose <=> dTDP-4-oxo-6-deoxy-D-glucose + H2O (R06513, EC 4.2.1.46). Catalysed by dTDP-glucose 4,6-dehydratase: PA1R_gp3092.
(3) dTDP-4-oxo-6-deoxy-D-glucose <=> dTDP-4-dehydro-beta-L-rhamnose (R06514, EC 5.1.3.13). Catalysed by dTDP-4-dehydrorhamnose 3,5-epimerase: PA1R_gp3095.
(4) dTDP-4-dehydro-beta-L-rhamnose => dTDP-L-rhamnose. dTDP-L-rhamnose + NADP+ <=> dTDP-4-dehydro-beta-L-rhamnose + NADPH + H+ (R02777, EC 1.1.1.133). Catalysed by dTDP-4-dehydrorhamnose reductase: PA1R_gp1958, PA1R_gp3093.

## UDP-GalNAcA biosynthesis, UDP-GlcNAc => UDP-GalNAcA (module M01036, complete in this genome)
(1) UDP-N-acetyl-alpha-D-glucosamine => UDP-N-acetyl-2-amino-2-deoxy-D-glucuronate. UDP-N-acetyl-alpha-D-glucosamine + 2 NAD+ + H2O <=> UDP-N-acetyl-2-amino-2-deoxy-D-glucuronate + 2 NADH + 2 H+ (R00421, EC 1.1.1.136). Catalysed by UDP-N-acetyl-D-glucosamine/UDP-N-acetyl-D-galactosamine dehydrogenase: PA1R_gp0991.
(2) UDP-N-acetyl-2-amino-2-deoxy-D-glucuronate <=> UDP-N-acetyl-D-galactosaminuronic acid (R08706, EC 5.1.3.45). Catalysed by UDP-N-acetylglucosamine/UDP-N-acetyl-alpha-D-glucosaminouronate 4-epimerase: PA1R_gp0990.
(3) From the substrate of step 1: UDP-N-acetyl-alpha-D-glucosamine <=> UDP-N-acetyl-D-galactosamine (R00418, EC 5.1.3.7). Catalysed by UDP-N-acetylglucosamine/UDP-N-acetyl-alpha-D-glucosaminouronate 4-epimerase: PA1R_gp0990.
(4) UDP-N-acetyl-D-galactosamine => UDP-N-acetyl-D-galactosaminuronic acid. UDP-N-acetyl-D-galactosamine + 2 NAD+ + H2O <=> UDP-N-acetyl-D-galactosaminuronic acid + 2 NADH + 2 H+ (R06894, EC 1.1.1.-). Catalysed by UDP-N-acetyl-D-glucosamine/UDP-N-acetyl-D-galactosamine dehydrogenase: PA1R_gp0991.

## GDP-D-Rha biosynthesis, GDP-Man => GDP-D-Rha (module M01018, complete in this genome)
(1) GDP-mannose => GDP-4-dehydro-6-deoxy-D-mannose. GDP-mannose <=> GDP-4-dehydro-6-deoxy-D-mannose + H2O (R00888, EC 4.2.1.47). Catalysed by GDPmannose 4,6-dehydratase: PA1R_gp3388.
(2) GDP-4-dehydro-6-deoxy-D-mannose => GDP-6-deoxy-D-mannose. GDP-6-deoxy-D-mannose + NAD+ <=> GDP-4-dehydro-6-deoxy-D-mannose + NADH + H+ (R03397, EC 1.1.1.281). Catalysed by GDP-4-dehydro-6-deoxy-D-mannose reductase: PA1R_gp3389. Alternatively: GDP-6-deoxy-D-mannose + NADP+ <=> GDP-4-dehydro-6-deoxy-D-mannose + NADPH + H+ (R03399, EC 1.1.1.281). Catalysed by GDP-4-dehydro-6-deoxy-D-mannose reductase: PA1R_gp3389.

## GDP-DDmanHep biosynthesis, sedoheptulose-7P => GDP-DDmanHep (module M01028, partly present)
(1) Sedoheptulose 7-phosphate <=> D-glycero-alpha-D-manno-Heptose 7-phosphate (R09769, EC 5.3.1.28). Catalysed by D-sedoheptulose 7-phosphate isomerase: PA1R_gp2325.
(2) D-glycero-alpha-D-manno-Heptose 7-phosphate => D-glycero-alpha-D-manno-Heptose 1,7-bisphosphate. Reaction R09770. No gene is listed for this step.
(3) D-glycero-alpha-D-manno-Heptose 1,7-bisphosphate => D-glycero-alpha-D-manno-Heptose 1-phosphate. D-glycero-alpha-D-manno-Heptose 1,7-bisphosphate + H2O <=> D-glycero-alpha-D-manno-Heptose 1-phosphate + Orthophosphate (R09771, EC 3.1.3.83). Catalysed by D-glycero-D-manno-heptose 1,7-bisphosphate phosphatase: PA1R_gp3517.
(4) D-glycero-alpha-D-manno-Heptose 1-phosphate => GDP-D-glycero-alpha-D-manno-heptose. Reaction R09772. No gene is listed for this step.

## Further reactions
* UDP-N-acetyl-alpha-D-glucosamine => UDP-2-acetamido-4-dehydro-2,6-dideoxyglucose. UDP-N-acetyl-alpha-D-glucosamine <=> UDP-2-acetamido-4-dehydro-2,6-dideoxyglucose + H2O (R10266, EC 4.2.1.135). Catalysed by UDP-N-acetylglucosamine 4,6-dehydratase: PA1R_gp0985.
* CDP-4-dehydro-6-deoxy-D-glucose => CDP-4-dehydro-3,6-dideoxy-D-glucose. CDP-4-dehydro-3,6-dideoxy-D-glucose + NAD+ + H2O <=> CDP-4-dehydro-6-deoxy-D-glucose + NADH + H+ (R03391, EC 1.17.1.1). Catalysed by CDP-4-dehydro-6-deoxyglucose reductase, E3: PA1R_gp3169.
* CDP-4-dehydro-6-deoxy-D-glucose => CDP-4-dehydro-3,6-dideoxy-D-glucose. CDP-4-dehydro-3,6-dideoxy-D-glucose + NADP+ + H2O <=> CDP-4-dehydro-6-deoxy-D-glucose + NADPH + H+ (R03392, EC 1.17.1.1). Catalysed by CDP-4-dehydro-6-deoxyglucose reductase, E3: PA1R_gp3169.
* D-Mannose 1-phosphate <=> GDP-mannose. GTP + D-Mannose 1-phosphate <=> Diphosphate + GDP-mannose (R00885, EC 2.7.7.13). Catalysed by mannose-1-phosphate guanylyltransferase / mannose-6-phosphate isomerase: PA1R_gp0033, PA1R_gp1370, PA1R_gp3387.
* UDP-N-acetyl-D-galactosaminuronic acid => UDP-2-acetamido-2-deoxy-alpha-D-galacturonamide. UDP-N-acetyl-D-galactosaminuronic acid + ATP + L-Glutamine + H2O <=> UDP-2-acetamido-2-deoxy-alpha-D-galacturonamide + AMP + L-Glutamate + Diphosphate (R12590, EC 6.3.5.-). Catalysed by glutamine-dependent amidotransferase: PA1R_gp0988.
* N-Acetyl-alpha-D-glucosamine 1-phosphate => UDP-N-acetyl-alpha-D-glucosamine. UTP + N-Acetyl-alpha-D-glucosamine 1-phosphate <=> Diphosphate + UDP-N-acetyl-alpha-D-glucosamine (R00416, EC 2.7.7.23). Catalysed by bifunctional UDP-N-acetylglucosamine pyrophosphorylase / glucosamine-1-phosphate N-acetyltransferase: PA1R_gp3493.

## Modules complete in this genome
* CMP-KDO biosynthesis, ribulose-5P => CMP-KDO (M00063)
* ADP-LDmanHep biosynthesis, sedoheptulose-7P => ADP-LDmanHep (M00064)
* Und-P-alpha-L-Ara4N biosynthesis, UDP-Glc => UDP-L-Ara4FN => Und-P-alpha-L-Ara4N (M00761)
* dTDP-L-Rha biosynthesis, Glc-1P => dTDP-L-Rha (M00793)
* UDP-GalNAcA biosynthesis, UDP-GlcNAc => UDP-GalNAcA (M01036)
* GDP-D-Rha biosynthesis, GDP-Man => GDP-D-Rha (M01018)
